AGORA2 Yersinia enterocolitica subsp palearctica PhRBD Ye1: Glycolysis/gluconeogenesis
Organism: Yersinia enterocolitica subsp palearctica PhRBD Ye1
35 reactions and 55 genes.

1. 6-phospho-beta-glucosidase (6PHBG), EC 3.2.1.86
   Water + Salicin 6-phosphate → 2-(Hydroxymethyl)phenol + D-Glucose 6-phosphate  (cytosol)
   Genes: WP_005165272.1 or WP_005159737.1 or WP_005158665.1 or WP_005159375.1 or IOK_RS13070 or WP_005158559.1 or WP_005166427.1

2. alpha-D-Glucose 6-phosphate ketol-isomerase (G6PI), EC 5.3.1.9
   D-Glucose 6-phosphate ⇌ beta-D-glucose 6-phosphate  (cytosol)
   Genes: WP_005165452.1 or IOK_RS02520

3. beta-D-Glucose 6-phosphate ketol-isomerase (G6PI3), EC 5.3.1.9
   beta-D-glucose 6-phosphate ⇌ D-Fructose 6-phosphate  (cytosol)
   Genes: IOK_RS02520 or WP_005165452.1

4. Phosphofructokinase (PFK), EC 2.7.1.11
   ATP + D-Fructose 6-phosphate → ADP + D-Fructose 1,6-bisphosphate + proton  (cytosol)
   Genes: 1071969.3.3606_22.peg

5. Fructose-Bisphosphate Aldolase (FBA), EC 4.1.2.13
   D-Fructose 1,6-bisphosphate ⇌ Dihydroxyacetone phosphate + Glyceraldehyde 3-phosphate  (cytosol)
   Genes: 1071969.3.346_5.peg

6. Triose-Phosphate Isomerase (TPI), EC 5.3.1.1
   Dihydroxyacetone phosphate ⇌ Glyceraldehyde 3-phosphate  (cytosol)
   Genes: 1071969.3.3609_45.peg

7. Glyceraldehyde-3-Phosphate Dehydrogenase (GAPD), EC 1.2.1.12, 1.2.1.59
   Glyceraldehyde 3-phosphate + Nicotinamide adenine dinucleotide + hydrogenphosphate ⇌ 3-Phospho-D-glyceroyl phosphate + proton + Nicotinamide adenine dinucleotide - reduced  (cytosol)

8. Acylphosphatase (ACYP), EC 3.6.1.7
   3-Phospho-D-glyceroyl phosphate + Water → 3-Phospho-D-glycerate + proton + hydrogenphosphate  (cytosol)
   Genes: IOK_RS11860

9. Phosphoglycerate Kinase (PGK), EC 2.7.2.3
   3-Phospho-D-glycerate + ATP ⇌ 3-Phospho-D-glyceroyl phosphate + ADP  (cytosol)
   Genes: 1071969.3.347_30.peg

10. Phosphoglycerate Mutase (PGM), EC 5.4.2.1, 5.4.2.11, 5.4.2.12
   D-Glycerate 2-phosphate ⇌ 3-Phospho-D-glycerate  (cytosol)
   Genes: 1071969.3.1109_33.peg or 1071969.3.1123_33.peg

11. Fructose-Bisphosphatase (FBP), EC 3.1.3.11
   D-Fructose 1,6-bisphosphate + Water → D-Fructose 6-phosphate + hydrogenphosphate  (cytosol)
   Genes: 1071969.3.2885_10.peg or 1071969.3.83_8.peg

12. Glucose-6-Phosphate Isomerase (PGI), EC 5.3.1.9
   D-Glucose 6-phosphate ⇌ D-Fructose 6-phosphate  (cytosol)
   Genes: 1071969.3.3658_27.peg

13. Phosphoglucomutase (PGMT), EC 5.4.2.2, 5.4.2.5, 5.4.2.8
   D-Glucose 1-phosphate ⇌ D-Glucose 6-phosphate  (cytosol)
   Genes: IOK_RS06910

14. Salicin 6 phosphate glucohydrolase (6PHBG2), EC 3.2.1.86
   Water + Salicin 6-phosphate → 2-(Hydroxymethyl)phenol + beta-D-glucose 6-phosphate  (cytosol)
   Genes: IOK_RS14470 or (WP_005158559.1 or WP_005166427.1 or IOK_RS13070 or WP_005159375.1 or WP_005158665.1 or WP_005159737.1 or WP_005165272.1) or (WP_005158665.1 or WP_005159375.1 or WP_005159737.1 or WP_005165272.1 or IOK_RS13070 or WP_005158559.1 or WP_005166427.1)

15. Arbutin 6-phosphate glucohydrolase (AB6PGH), EC 3.2.1.86
   Arbutin 6-phosphate + Water → D-Glucose 6-phosphate + Hydroquinone  (cytosol)
   Genes: IOK_RS13070 or WP_005158559.1 or WP_005166427.1 or WP_005165272.1 or WP_005158665.1 or WP_005159375.1 or WP_005159737.1

16. Arbutin 6-phosphate glucohydrolase (AB6PGH2), EC 3.2.1.86
   Arbutin 6-phosphate + Water → beta-D-glucose 6-phosphate + Hydroquinone  (cytosol)
   Genes: IOK_RS14470 or (WP_005159737.1 or WP_005158665.1 or WP_005159375.1 or WP_005165272.1 or IOK_RS13070 or WP_005166427.1 or WP_005158559.1) or (WP_005166427.1 or WP_005158559.1 or IOK_RS13070 or WP_005158665.1 or WP_005159375.1 or WP_005159737.1 or WP_005165272.1)

17. alcohol dehydrogenase (ethanol) (ALCD2x), EC 1.1.1.1, 1.1.1.71
   Ethanol + Nicotinamide adenine dinucleotide ⇌ Acetaldehyde + proton + Nicotinamide adenine dinucleotide - reduced  (cytosol)
   Genes: (IOK_RS05280 or WP_005159767.1) or (WP_005159767.1 or IOK_RS05280)

18. Aldehyde Dehydrogenase (Acetaldehyde, NAD) (ALDD2x), EC 1.2.1.3, 1.2.1.5
   Acetaldehyde + Water + Nicotinamide adenine dinucleotide → Acetate + 2 proton + Nicotinamide adenine dinucleotide - reduced  (cytosol)
   Genes: WP_005157703.1 or WP_005162909.1

19. Acetyl Coenzyme A Synthetase (ACS), EC 6.2.1.1
   Acetate + ATP + Coenzyme A → Acetyl-CoA + AMP + Diphosphate  (cytosol)
   Genes: WP_005156732.1 or IOK_RS17935

20. pyruvate dehydrogenase (dihydrolipoamide) reversible (PDHbr), EC 2.3.1.12
   S-Acetyldihydrolipoamide + Coenzyme A ⇌ Acetyl-CoA + dihydrolipoamide  (cytosol)
   Genes: IOK_RS17775

21. pyruvate dehydrogenase (dihydrolipoamide dehydrogenase) (PDHc), EC 1.8.1.4
   dihydrolipoamide + Nicotinamide adenine dinucleotide → proton + lipoamide + Nicotinamide adenine dinucleotide - reduced  (cytosol)
   Genes: IOK_RS06045 or IOK_RS17780 or WP_005158525.1

22. Thiamin diphosphate carboxylase (THMPPC)
   Acetaldehyde + Thiamine diphosphate ⇌ Hydroxy ethyl Thiamin diphosphate  (cytosol)
   Genes: IOK_RS03855 or IOK_RS03855

23. aldehyde dehydrogenase D glyceraldehyde NAD (ALDD8x)
   D-Glyceraldehyde + Water + Nicotinamide adenine dinucleotide → D-glycerate + 2 proton + Nicotinamide adenine dinucleotide - reduced  (cytosol)
   Genes: WP_005157703.1 or WP_005162909.1

24. 6-phospho-beta-glucosidase (BGLA1), EC 3.2.1.86
   6-Phospho-beta-D-glucosyl-(1,4)-D-glucose + Water → D-Glucose 6-phosphate + D-glucose  (cytosol)
   Genes: (IOK_RS13070 or WP_005166427.1 or WP_005158559.1 or WP_005165272.1 or WP_005158665.1 or WP_005159737.1 or WP_005159375.1) or (WP_005158559.1 or WP_005166427.1 or IOK_RS13070 or WP_005165272.1 or WP_005159375.1 or WP_005158665.1 or WP_005159737.1)

25. aldose 1-epimerase (glucose), reversible (GALM1r), EC 5.1.3.3
   beta D-glucose ⇌ D-glucose  (cytosol)
   Genes: IOK_RS13910 or IOK_RS13925

26. Hexokinase (D-Glucose:ATP) (HEX1), EC 2.7.1.1, 2.7.1.2
   ATP + D-glucose → ADP + D-Glucose 6-phosphate + proton  (cytosol)
   Genes: IOK_RS03870 or WP_005164830.1

27. Enolase (ENO), EC 4.2.1.11
   D-Glycerate 2-phosphate ⇌ Water + Phosphoenolpyruvate  (cytosol)
   Genes: 1071969.3.2999_3.peg

28. Pyruvate Kinase (PYK), EC 2.7.1.40
   ADP + proton + Phosphoenolpyruvate → ATP + Pyruvate  (cytosol)
   Genes: 1071969.3.2525_36.peg or 1071969.3.3749_36.peg

29. phosphoenolpyruvate synthase (PPS), EC 2.7.9.2
   ATP + Water + Pyruvate → AMP + 2 proton + Phosphoenolpyruvate + hydrogenphosphate  (cytosol)
   Genes: WP_005161508.1 or IOK_RS09825

30. fructose-1-phosphate kinase (FRUK), EC 2.7.1.56
   ATP + D-Fructose 1-phosphate → ADP + D-Fructose 1,6-bisphosphate + proton  (cytosol)
   Genes: (unknown gene and (WP_005161797.1 or IOK_RS09405)) or (WP_005158988.1 or IOK_RS13915)

31. Glucose-1-phosphatase, irreversible (G1PPi)
   D-Glucose 1-phosphate + Water → D-glucose + hydrogenphosphate  (cytosol)
   Genes: WP_005165045.1

32. glucose-1-phosphate adenylyltransferase (GLGC), EC 2.7.7.27
   ATP + D-Glucose 1-phosphate + proton → ADP alpha-D-glucoside(2-) + Diphosphate  (cytosol)
   Genes: (WP_005157485.1 or IOK_RS16390 or WP_005164529.1 or IOK_RS04570) and unknown gene

33. ATPD-glucose 6-phosphotransferase (HEXb), EC 2.7.1.1
   ATP + beta D-glucose → ADP + beta-D-glucose 6-phosphate + proton  (cytosol)
   Genes: IOK_RS03870 or WP_005164830.1

34. 3-Phospho-D-erythronate hydro-lyase (PEHL)
   3-Phospho-D-erythronate ⇌ Water + Phosphoenol-4-deoxy-3-tetrulosonate  (cytosol)
   Genes: IOK_RS13235 or WP_005159269.1

35. Phosphofructokinase (PFK_2), EC 2.7.1.11
   ATP + D-Tagatose 6-phosphate → ADP + proton + D-Tagatose 1,6-biphosphate  (cytosol)
   Genes: (unknown gene and (IOK_RS09405 or WP_005161797.1)) or (IOK_RS02765 or WP_005165334.1) or WP_005161332.1 or (IOK_RS13915 or WP_005158988.1)

Genes: WP_005165272.1, WP_005159737.1, WP_005158665.1, WP_005159375.1, IOK_RS13070, WP_005158559.1, WP_005166427.1, IOK_RS14470, WP_005156732.1, IOK_RS17935, IOK_RS11860, IOK_RS05280, WP_005159767.1, WP_005157703.1, WP_005162909.1, 1071969.3.2999_3.peg, 1071969.3.346_5.peg, 1071969.3.2885_10.peg, 1071969.3.83_8.peg, WP_005161797.1, IOK_RS09405, WP_005158988.1, IOK_RS13915, WP_005165045.1, WP_005165452.1, IOK_RS02520, IOK_RS13910, IOK_RS13925, WP_005157485.1, IOK_RS16390, WP_005164529.1, IOK_RS04570, IOK_RS03870, WP_005164830.1, IOK_RS17775, IOK_RS06045, IOK_RS17780, WP_005158525.1, IOK_RS13235, WP_005159269.1, 1071969.3.3606_22.peg, IOK_RS02765, WP_005165334.1, WP_005161332.1, 1071969.3.3658_27.peg, 1071969.3.347_30.peg, 1071969.3.1109_33.peg, 1071969.3.1123_33.peg, IOK_RS06910, WP_005161508.1, IOK_RS09825, 1071969.3.2525_36.peg, 1071969.3.3749_36.peg, IOK_RS03855, 1071969.3.3609_45.peg